Cardiolipin Biosynthesis CL(a-13:0/i-18:0/i-17:0/i-19:0)[rac] (SMP0574593)

Organism: Bos taurus
Category: Metabolite Pathway / Metabolic
Propagated by homology from SMP0460633

Description
Cardiolipin (CL) is an important component of the inner mitochondrial membrane where it constitutes about 20% of the total lipid composition. It is essential for the optimal function of numerous enzymes that are involved in mitochondrial energy metabolism (Wikipedia). Cardiolipin biosynthesis occurs mainly in the mitochondria, but there also exists an alternative synthesis route for CDP-diacylglycerol that takes place in the endoplasmic reticulum. This second route may supplement this pathway. All membrane-localized enzymes are coloured dark green in the image. First, dihydroxyacetone phosphate (or glycerone phosphate) from glycolysis is used by the cytosolic enzyme glycerol-3-phosphate dehydrogenase [NAD(+)] to synthesize sn-glycerol 3-phosphate. Second, the mitochondrial outer membrane enzyme glycerol-3-phosphate acyltransferase esterifies an acyl-group to the sn-1 position of sn-glycerol 3-phosphate to form 1-acyl-sn-glycerol 3-phosphate (lysophosphatidic acid or LPA). Third, the enzyme 1-acyl-sn-glycerol-3-phosphate acyltransferase converts LPA into phosphatidic acid (PA or 1,2-diacyl-sn-glycerol 3-phosphate) by esterifying an acyl-group to the sn-2 position of the glycerol backbone. PA is then transferred to the inner mitochondrial membrane to continue cardiolipin synthesis. Fourth, magnesium-dependent phosphatidate cytidylyltransferase catalyzes the conversion of PA into CDP-diacylglycerol. Fifth, CDP-diacylglycerol--glycerol-3-phosphate 3-phosphatidyltransferase synthesizes phosphatidylglycerophosphate (PGP). Sixth, phosphatidylglycerophosphatase and protein-tyrosine phosphatase dephosphorylates PGP to form phosphatidylglycerol (PG). Last, cardiolipin synthase catalyzes the synthesis of cardiolipin by transferring a phosphatidyl group from a second CDP-diacylglycerol to PG. It requires a divalent metal cation cofactor.

References
PMID 16305752, PMID 16276094, PMID 19393038